AGORA2 Salmonella enterica subsp enterica serovar Newport str CVM 22425: genome-scale metabolic model of Salmonella enterica subsp enterica serovar Newport str CVM 22425 (version 2.01)
AGORA2 reconstructs the metabolism of human-associated microbes: drafts from KBase/ModelSEED refined with the DEMETER pipeline (Heinken et al. 2023, PMID 36658342).

The model has 2388 reactions, 2159 metabolites and 1436 genes. Metabolites by compartment: cytosol 1737, extracellular space 211, periplasm 211.

Subsystems (reactions, genes):
- Transport, periplasmatic: 441, 0
- Exchange/demand reaction: 229, 117
- Glycerophospholipid metabolism: 204, 64
- Fatty acid synthesis: 131, 12
- Nucleotide interconversion: 85, 71
- Xenobiotics metabolism: 48, 43
- Arginine and proline metabolism: 46, 68
- Cell wall biosynthesis: 40, 39
- Glycolysis/gluconeogenesis: 38, 59
- Vitamin B12 metabolism: 36, 30
- Valine, leucine, and isoleucine metabolism: 35, 38
- Pyruvate metabolism: 34, 65
- Pentose and glucuronate interconversions: 33, 54
- Reactions with no subsystem: 32, 20
- Pentose phosphate pathway: 31, 49
- Lipopolysaccharide biosynthesis: 30, 34
- Fructose and mannose metabolism: 29, 60
- Methionine and cysteine metabolism: 28, 37
- Folate metabolism: 28, 27
- Starch and sucrose metabolism: 24, 27
- Flavonoid, isoflavonoid, and polyphenol metabolism: 24, 21
- Ubiquinone and other terpenoid-quinone biosynthesis: 23, 18
- Lysine metabolism: 23, 28
- Citric acid cycle: 23, 40
- Pyrimidine synthesis: 23, 22
- Biotin metabolism: 22, 13
- Tyrosine metabolism: 21, 29
- Glycine, serine, alanine, and threonine metabolism: 21, 36
- Fatty acid oxidation: 21, 18
- Aminosugar metabolism: 21, 34
- NAD metabolism: 20, 29
- Phenylalanine metabolism: 20, 32
- Purine catabolism: 19, 23
- Histidine metabolism: 19, 25
- Terpenoid backbone biosynthesis: 19, 18
- Peptide metabolism: 18, 9
- Pyrimidine catabolism: 17, 22
- Propanoate metabolism: 16, 34
- Tryptophan metabolism: 16, 23
- Miscellaneous: 16, 23
- Vitamin B6 metabolism: 15, 20
- Thiamine metabolism: 15, 21
- Vitamin B2 metabolism: 14, 16
- CoA synthesis: 13, 12
- Glyoxylate and dicarboxylate metabolism: 13, 33
- Butanoate metabolism: 13, 14
- Glutathione metabolism: 13, 24
- Glutamate metabolism: 13, 19
- Sulfur metabolism: 13, 21
- Purine synthesis: 13, 14
- Drug metabolism: 12, 3
- Alanine and aspartate metabolism: 12, 19
- Galactose metabolism: 12, 19
- Sphingolipid metabolism: 11, 8
- Inositol phosphate metabolism: 11, 14
- Beta-alanine metabolism: 10, 16
- Ascorbate and aldarate metabolism: 9, 16
- Heme synthesis: 9, 10
- Aminobenzoate degradation: 8, 9
- Urea cycle: 8, 19
- N-glycan degradation: 8, 8
- Others: 7, 12
- Plant polysaccharide degradation: 6, 4
- Nucleotide sugar metabolism: 6, 13
- Unassigned: 6, 20
- Methane metabolism: 5, 5
- O-glycan degradation: 5, 3
- Nucleotide salvage pathway: 4, 6
- Phenylpropanoid biosynthesis: 4, 2
- Steroid metabolism: 4, 6
- Cholesterol metabolism: 4, 5
- Squalene and cholesterol synthesis: 4, 7
- Geraniol degradation: 4, 9
- Nitrogen metabolism: 4, 4
- Vitamin A metabolism: 4, 7
- Taurine and hypotaurine metabolism: 4, 9
- Fluorobenzoate degradation: 3, 1
- Nicotine degradation: 3, 4
- Tetrahydrobiopterin metabolism: 3, 2
- Primary amine metabolism: 3, 3
- Bile acid metabolism: 3, 2
- Fatty acid biosynthesis: 3, 2
- Oxalate metabolism: 3, 3
- ROS detoxification: 3, 9
- Chlorocyclohexane and chlorobenzene degradation: 2, 1
- Toluene degradation: 2, 3
- Atrazine degradation: 2, 2
- Benzoate degradation: 2, 3
- Oxidative phosphorylation: 2, 4
- Biosynthesis of siderophore group nonribosomal peptides: 2, 3
- tRNA Charging: 2, 3
- Xylene degradation: 2, 2
- Histone phosphorylation: 2, 5
- Limonene and pinene degradation: 2, 3
- Naphthalene degradation: 2, 2
- CoA catabolism: 2, 3
- Isoquinoline alkaloid biosynthesis: 2, 2
- Selenoamino acid metabolism: 2, 3
- Carbon fixation pathways in prokaryotes: 1, 4
- Glycine, serine and threonine metabolism: 1, 2
- Phosphonate and phosphinate metabolism: 1, 1
- Heparan sulfate degradation: 1, 1
- Zeatin biosynthesis: 1, 2
- Transport, extracellular: 1, 0
- C5-branched dibasic acid metabolism: 1, 2
- Inorganic ion metabolism: 1, 1
- Arachidonic acid metabolism: 1, 2
- Alkaloid synthesis: 1, 1
- D-Arginine and D-ornithine metabolism: 1, 2
- Cyanoamino acid metabolism: 1, 3
- Aminophosphonate metabolism: 1, 2
- Phosphatidylinositol phosphate metabolism: 1, 1
- Carbon fixation in photosynthetic organisms: 1, 1
- Bile acid synthesis: 1, 4